One subsystem of Model Exported from COBRA Toolbox (emilpaulitz/PCM), a genome-scale metabolic model of Arabidopsis thaliana: 15 reactions and 1 gene.

- 0.1305 beta-Carotene + [PR010401] Chlorophyll_a + 0.3212 [PR010401] Chlorophyll_b + 0.0112 Zeaxanthin + 0.0112 Antheraxanthin + 0.1497 Lutein + 0.0596 neoxanthin + 0.0112 Violaxanthin + 0.1 epsilon-Carotene + 0.1 7,8-Dihydro-beta-carotene + 0.1 (3Z)-Phytochromobilin → Pigments in the chloroplast. PigmentPool (biomass), no gene assigned.
- 5 H2O, water + 10 Adenosine 5-triphosphate + NAD+ + 6 NADPH + 2.5 O2, oxygen + Glucose + 5 H+, proton + Pigments + Proteins + Lipid + Starch, X+5 glucose units + Secondary metabolites and precursors prod. in chloroplast + Nucleotides lump metabolite → 5 NADP+ + 10 Adenosine 5-diphosphate + 10 Orthophosphate in the chloroplast. BiomassRxn (biomass), no gene assigned.
- 0.252 L-Glutamyl-tRNA(Glu) + 0.301 L-Alanyl-tRNA + 0.262 L-Arginyl-tRNA(Arg) + 0.073 L-Cysteinyl-tRNA(Cys) + 0.267 Glycyl-tRNA(Gly) + 0.341 L-Seryl-tRNA(Ser) + 0.225 L-Lysyl-tRNA + 0.094 L-Methionyl-tRNA + 0.162 L-Asparaginyl-tRNA(Asn) + 0.194 L-Isoleucyl-tRNA(Ile) + 0.257 L-Valyl-tRNA(Val) + 0.209 L-Aspartyl-tRNA(Asp) + 0.105 L-Tyrosyl-tRNA(Tyr) + 0.502 L-Tryptophanyl-tRNA(Trp) + 0.122 L-Prolyl-tRNA(Pro) + 0.147 Glutaminyl-tRNA + 0.094 L-Histidyl-tRNA(His) + 0.377 L-Leucyl-tRNA + 0.156 L-Phenylalanyl-tRNA(Phe) + 0.192 L-Threonyl-tRNA(Thr) → 0.252 tRNA(Glu) + Proteins + 0.301 tRNA(Ala) + 0.262 tRNA(Arg) + 0.073 tRNA(Cys) + 0.267 tRNA(Gly) + 0.341 tRNA(Ser) + 0.225 tRNA(Lys) + 0.094 tRNA(Met) + 0.162 tRNA(Asn) + 0.194 tRNA(Ile) + 0.257 tRNA(Val) + 0.209 tRNA(Asp) + 0.105 tRNA(Tyr) + 0.502 tRNA(Trp) + 0.122 tRNA(Pro) + 0.147 tRNA(Gln) + 0.094 tRNA(His) + 0.377 tRNA(Leu) + 0.156 tRNA(Phe) + 0.192 tRNA(Thr) in the chloroplast. ProteinPool (biomass), no gene assigned.
- Magnesium_cation [cytosol] ⇌ Magnesium_cation [chloroplast]. Magnesium Exchange, no gene assigned.
- Glucose → alpha-D-Glucose in the chloroplast. Convert general glucose to alpha-glucose, no gene assigned.
- Glucose → beta-D-Glucose in the chloroplast. Convert general glucose to beta-glucose, no gene assigned.
- H2O, water + Adenosine 5-triphosphate → Diphosphate, Pyrophosphate + Adenosine 5-monophosphate + H+, proton in the chloroplast. ATP pyrophosphohydrolase (EC 3.1.4.1, 3.6.1.8, 3.6.1.9), no gene assigned.
- NAD+ + NADPH ⇌ NADH + NADP+ in the chloroplast. NADPH:NAD+ oxidoreductase (EC 1.6.1.1, 1.6.1.2, 1.6.1.3), no gene assigned.
- 0.31 dATP + 0.18 dGTP + 0.16 dTTP + 0.19 dCTP + 0.16 dUTP ⇌ Nucleotides lump metabolite in the chloroplast. nucelotidePool (biomass), no gene assigned.
- Pyridoxamine phosphate + Pyridoxal phosphate + Pyridoxine phosphate + Pyridoxine + Pyridoxal + Pyridoxamine ⇌ B6 vitamers in the chloroplast. Pool for B6 vitamers, encoded by PSEUDO.
- 0.1 Glutathione [chloroplast] + 0.1 5,6,7,8-Tetrahydrofolate [chloroplast] + 0.1 Geranyl_diphosphate [chloroplast] + 0.1 Geranylgeranyl_diphosphate [chloroplast] + 0.1 Tetrahydropteroyltri-L-glutamate [chloroplast] + 0.1 Plastoquinone-9 [chloroplast] + 0.1 Xanthoxin [cytosol] + 0.1 4-Aminobenzoate; p-ABA [cytosol] + 0.1 trans-Zeatin riboside [cytosol] + 0.1 FMN; Riboflavin-5-phosphate [chloroplast] + 0.1 FAD; Flavin adenine dinucleotide [chloroplast] + 0.1 Riboflavin [cytosol] + 0.1 Thiamin monophosphate [chloroplast] + 0.1 S-Sulfo-L-cysteine [chloroplast] + 0.1 Phylloquinone [chloroplast] + 0.1 Isoprene [chloroplast] + 0.1 Isochorismate [cytosol] + 0.1 Strigol [cytosol] + 0.1 ent-Kaurene [cytosol] + 0.1 alpha-Tocopherol [cytosol] + B6 vitamers [chloroplast] + 0.1 Melatonin precursor export pseudo metabolite [chloroplast] ⇌ Secondary metabolites and precursors prod. in chloroplast [chloroplast]. precursorPool (biomass), no gene assigned.
Boundary reactions, chloroplast, leaves the system: H+, proton; H2O, water; (2E,4E,6E)-7-Hydroxy-4-methylhepta-2,4,6-trienal; beta-Ionone.

Subsystem: pseudo reaction